ROS detoxification in Acinetobacter baumannii OIFC035
Subsystem of AGORA2 Acinetobacter baumannii OIFC035, a genome-scale metabolic model of Acinetobacter baumannii OIFC035, version 2.01. It holds 3 reactions and 8 genes.

1. Superoxide Dismutase, EC 1.15.1.1
   2 proton + 2 superoxide => Hydrogen peroxide + O2  (cytosol)
   Genes: ACIN5035_RS06830 or ACIN5035_RS09755

2. hydrogen peroxide reductase (thioredoxin), EC 1.11.1.7
   Hydrogen peroxide + Reduced thioredoxin => 2 Water + Oxidized thioredoxin  (cytosol)
   Genes: ACIN5035_RS13230 or ACIN5035_RS22080

3. Hydrogen-Peroxide:Hydrogen-Peroxide Oxidoreductase Ec:1.11.1.6
   2 Hydrogen peroxide => 2 Water + O2  (cytosol)
   Genes: ACIN5035_RS18785 or ACIN5035_RS16065 or ACIN5035_RS12110 or ACIN5035_RS16395

Genes: ACIN5035_RS06830, ACIN5035_RS09755, ACIN5035_RS13230, ACIN5035_RS22080, ACIN5035_RS18785, ACIN5035_RS16065, ACIN5035_RS12110, ACIN5035_RS16395